One subsystem of filtered-Reactions.tbl (DriesClose/Validation-PaRMMoSaHN), a genome-scale metabolic model of an organism or community that the file does not name: 17 reactions and 4 genes.

1. Ethanol:NAD+ oxidoreductase, EC 1.1.1.1
   NAD + Ethanol <=> H+ + NADH + Acetaldehyde  (cytosol)
   Genes: HFBJIN_01535

2. Glycerol:NAD+ oxidoreductase, EC 1.1.1.1
   NAD + Glycerol <=> H+ + NADH + D-Glyceraldehyde  (cytosol)
   Genes: HFBJIN_01535 or HFBJIN_19080

3. Retinol:NAD+ oxidoreductase, EC 1.1.1.1
   NAD + Retinol <=> H+ + NADH + Retinal  (cytosol)
   Genes: HFBJIN_01535

4. Propane-1,3-diol:NAD+ 1-oxidoreductase, EC 1.1.1.1
   H+ + NADH + Propanal <=> NAD + Optal  (cytosol)
   Genes: HFBJIN_01535 or HFBJIN_10030 or HFBJIN_23140

5. Phenylethylalcohol:NAD+ oxidoreductase, EC 1.1.1.1
   NAD + 2-phenylethanol <=> H+ + NADH + alpha-Tolualdehyde  (cytosol)
   Genes: HFBJIN_01535

6. 4-Hydroxyphenylethanol:NAD+ oxidoreductase, EC 1.1.1.1
   NAD + Tyrosol <=> H+ + NADH + 4-Hydroxyphenylacetaldehyde  (cytosol)
   Genes: HFBJIN_01535

7. rxn03282, EC 1.1.1.1
   NAD + 5beta-Cholestane-3alpha,7alpha,26-triol <=> H+ + NADH + 3alpha,7alpha-Dihydroxy-5beta-cholestan-26-al  (cytosol)
   Genes: HFBJIN_01535

8. 3,4-Dihydroxyphenylethyleneglycol:NAD+ oxidoreductase, EC 1.1.1.1
   NAD + 3,4-Dihydroxyphenylethyleneglycol <=> H+ + NADH + 3,4-Dihydroxymandelaldehyde  (cytosol)
   Genes: HFBJIN_01535

9. 3-Methylbutanol:NAD(P) oxidoreductase, EC 1.1.1.1
   NAD + Isoamyl alcohol <=> H+ + NADH + 3-Methylbutanal  (cytosol)
   Genes: HFBJIN_01535

10. 1-hydroxymethylnaphthalene:NAD+ oxidoreductase, EC 1.1.1.1
   NAD + 1-Naphthalenemethanol <=> H+ + NADH + 1-Naphthaldehyde  (cytosol)
   Genes: HFBJIN_01535

11. (2-naphthyl)methanol:NAD+ oxidoreductase, EC 1.1.1.1
   NAD + (2-Naphthyl)methanol <=> H+ + NADH + 2-Naphthaldehyde  (cytosol)
   Genes: HFBJIN_01535

12. Trichloroethanol:NAD+ oxidoreductase, EC 1.1.1.1
   H+ + NADH + Chloral hydrate => H2O + NAD + Trichloroethanol  (cytosol)
   Genes: HFBJIN_01535

13. alcophosphamide:NAD+ oxidoreductase, EC 1.1.1.1
   H+ + NADH + Aldophosphamide <=> NAD + Alcophosphamide  (cytosol)
   Genes: HFBJIN_01535

14. 2-phenyl-1,3-propanediol monocarbamate:NAD+ oxidoreductase, EC 1.1.1.1
   NAD + 2-Phenyl-1,3-propanediol monocarbamate <=> H+ + NADH + 3-Carbamoyl-2-phenylpropionaldehyde  (cytosol)
   Genes: HFBJIN_01535

15. 4-hydroxy-5-phenyltetrahydro-1,3-oxazin-2-one:NAD+ oxidoreductase, EC 1.1.1.1
   NAD + 4-Hydroxy-5-phenyltetrahydro-1,3-oxazin-2-one <=> H+ + NADH + 5-Phenyl-1,3-oxazinane-2,4-dione  (cytosol)
   Genes: HFBJIN_01535

16. trans-3-Chloro-2-propene-1-ol:NAD+ oxidoreductase, EC 1.1.1.1
   NAD + trans-3-Chloro-2-propene-1-ol <=> H+ + NADH + 3-Chloroallyl aldehyde  (cytosol)
   Genes: HFBJIN_01535

17. cis-3-Chloro-2-propene-1-ol:NAD+ oxidoreductase, EC 1.1.1.1
   NAD + cis-3-Chloro-2-propene-1-ol <=> H+ + NADH + cis-3-Chloroallyl aldehyde  (cytosol)
   Genes: HFBJIN_01535

Genes: HFBJIN_01535, HFBJIN_19080, HFBJIN_10030, HFBJIN_23140

Subsystem: salidroside biosynthesis